One subsystem of B theta (franciscozorrilla/Chalmers-iGEM2018), a genome-scale metabolic model of an organism or community that the file does not name: 66 reactions.

- cardiolipin (tetradodecanoyl, n-C12:0) + Glycerol ⇌ 2 Phosphatidylglycerol (didodecanoyl, n-C12:0) in the p. cardiolipin synthase (periplasmic, n-C12:0), no gene assigned.
- cardiolipin (tetratetradecanoyl, n-C14:0) + Glycerol ⇌ 2 Phosphatidylglycerol (ditetradecanoyl, n-C14:0) in the p. cardiolipin synthase (periplasmic, n-C14:0), no gene assigned.
- cardiolipin (tetratetradec-7-enoyl, n-C14:1) + Glycerol ⇌ 2 Phosphatidylglycerol (ditetradec-7-enoyl, n-C14:1) in the p. cardiolipin synthase (periplasmic, n-C14:1), no gene assigned.
- cardiolipin (tetrahexadecanoyl, n-C16:0) + Glycerol ⇌ 2 Phosphatidylglycerol (dihexadecanoyl, n-C16:0) in the p. cardiolipin synthase (periplasmic, n-C16:0), no gene assigned.
- cardiolipin (tetrahexadec-9-enoyl, n-C16:1) + Glycerol ⇌ 2 Phosphatidylglycerol (dihexadec-9-enoyl, n-C16:1) in the p. cardiolipin synthase (periplasmic, n-C16:1), no gene assigned.
- cardiolipin (tetraoctadecanoyl, n-C18:0) + Glycerol ⇌ 2 Phosphatidylglycerol (dioctadecanoyl, n-C18:0) in the p. cardiolipin synthase (periplasmic, n-C18:0), no gene assigned.
- cardiolipin (tetraoctadec-11-enoyl, n-C18:1) + Glycerol ⇌ 2 Phosphatidylglycerol (dioctadec-11-enoyl, n-C18:1) in the p. cardiolipin synthase (periplasmic, n-C18:1), no gene assigned.
- H2O + Phosphatidylglycerophosphate (didodecanoyl, n-C12:0) → Phosphatidylglycerol (didodecanoyl, n-C12:0) + Phosphate in the p. phosphatidylglycerol phosphate phosphatase (periplasm, n-C14:0) (EC 3.1.3.27), no gene assigned.
- H2O + Phosphatidylglycerophosphate (ditetradecanoyl, n-C14:0) → Phosphatidylglycerol (ditetradecanoyl, n-C14:0) + Phosphate in the p. phosphatidylglycerol phosphate phosphatase (periplasm, n-C14:0), no gene assigned.
- H2O + Phosphatidylglycerophosphate (ditetradec-7-enoyl, n-C14:1) → Phosphatidylglycerol (ditetradec-7-enoyl, n-C14:1) + Phosphate in the p. phosphatidylglycerol phosphate phosphatase (periplasm, n-C14:1), no gene assigned.
- H2O + Phosphatidylglycerophosphate (dihexadecanoyl, n-C16:0) → Phosphatidylglycerol (dihexadecanoyl, n-C16:0) + Phosphate in the p. phosphatidylglycerol phosphate phosphatase (periplasm, n-C16:0) (EC 3.1.3.27), no gene assigned.
- H2O + Phosphatidylglycerophosphate (dihexadec-9-enoyl, n-C16:1) → Phosphatidylglycerol (dihexadec-9-enoyl, n-C16:1) + Phosphate in the p. phosphatidylglycerol phosphate phosphatase (periplasm, n-C16:1) (EC 3.1.3.27), no gene assigned.
- H2O + Phosphatidylglycerophosphate (dioctadecanoyl, n-C18:0) → Phosphatidylglycerol (dioctadecanoyl, n-C18:0) + Phosphate in the p. phosphatidylglycerol phosphate phosphatase (periplasm, n-C18:0) (EC 3.1.3.27), no gene assigned.
- H2O + Phosphatidylglycerophosphate (dioctadec-11-enoyl, n-C18:1) → Phosphatidylglycerol (dioctadec-11-enoyl, n-C18:1) + Phosphate in the p. phosphatidylglycerol phosphate phosphatase (periplasm, n-C18:1) (EC 3.1.3.27), no gene assigned.
- CTP + Phosphatidate → Diphosphate + CDP-diacylglycerol in the c_bth. CTP:phosphatidate cytidyltransferase (EC 2.7.7.41), no gene assigned.
- CDP-diacylglycerol + Phosphatidylglycerol → CMP + Cardiolipin in the c_bth. CDP-diacylglycerol:phosphatidylglycerol 3-phosphatidyltransferase (EC 2.7.8.-), no gene assigned.
- 2 Phosphatidylglycerol → Cardiolipin + Glycerol in the c_bth. cardiolipin synthase (EC 2.7.8.-), no gene assigned.
- Dodecanoyl-ACP (n-C12:0ACP) + Glycerol 3-phosphate → acyl carrier protein + 1-dodecanoyl-sn-glycerol 3-phosphate in the c_bth. glycerol-3-phosphate acyltransferase (C12:0) (EC 2.3.1.15), no gene assigned.
- Dodecanoyl-ACP (n-C12:0ACP) + 1-dodecanoyl-sn-glycerol 3-phosphate → acyl carrier protein + 1,2-didodecanoyl-sn-glycerol 3-phosphate in the c_bth. _1-tetradecanoyl-sn-glycerol 3-phosphate O-acyltransferase (n-C12:0) (EC 2.3.1.51), no gene assigned.
- CTP + H+ + 1,2-didodecanoyl-sn-glycerol 3-phosphate → Diphosphate + CDP-1,2-didodecanoylglycerol in the c_bth. CDP-diacylglycerol synthetase (n-C12:0) (EC 2.7.7.41), no gene assigned.
- L-Serine + CDP-1,2-didodecanoylglycerol → CMP + H+ + phosphatidylserine (didodecanoyl, n-C12:0) in the c_bth. Phosphatidylserine syntase (n-C12:0) (EC 2.7.8.8), no gene assigned.
- H+ + phosphatidylserine (didodecanoyl, n-C12:0) → CO2 + phosphatidylethanolamine (didodecanoyl, n-C12:0) in the c_bth. Phosphatidylserine decarboxylase (n-C12:0) (EC 4.1.1.65), no gene assigned.
- Glycerol 3-phosphate + CDP-1,2-didodecanoylglycerol → CMP + H+ + Phosphatidylglycerophosphate (didodecanoyl, n-C12:0) in the c_bth. Phosphatidylglycerol synthase (n-C12:0) (EC 2.7.8.5), no gene assigned.
- H2O + Phosphatidylglycerophosphate (didodecanoyl, n-C12:0) → Phosphatidylglycerol (didodecanoyl, n-C12:0) + Phosphate in the c_bth. phosphatidylglycerol phosphate phosphatase (n-C14:0) (EC 3.1.3.27), no gene assigned.
- Glycerol 3-phosphate + Myristoyl-ACP (n-C14:0ACP) → acyl carrier protein + 1-tetradecanoyl-sn-glycerol 3-phosphate in the c_bth. glycerol-3-phosphate acyltransferase (C14:0) (EC 2.3.1.15), no gene assigned.
- Myristoyl-ACP (n-C14:0ACP) + 1-tetradecanoyl-sn-glycerol 3-phosphate → acyl carrier protein + 1,2-ditetradecanoyl-sn-glycerol 3-phosphate in the c_bth. _1-tetradecanoyl-sn-glycerol 3-phosphate O-acyltransferase (n-C14:0) (EC 2.3.1.51), no gene assigned.
- CTP + H+ + 1,2-ditetradecanoyl-sn-glycerol 3-phosphate → Diphosphate + CDP-1,2-ditetradecanoylglycerol in the c_bth. CDP-diacylglycerol synthetase (n-C14:0) (EC 2.7.7.41), no gene assigned.
- L-Serine + CDP-1,2-ditetradecanoylglycerol → CMP + H+ + phosphatidylserine (ditetradecanoyl, n-C14:0) in the c_bth. Phosphatidylserine syntase (n-C14:0), no gene assigned.
- H+ + phosphatidylserine (ditetradecanoyl, n-C14:0) → CO2 + phosphatidylethanolamine (ditetradecanoyl, n-C14:0) in the c_bth. Phosphatidylserine decarboxylase (n-C14:0), no gene assigned.
- Glycerol 3-phosphate + CDP-1,2-ditetradecanoylglycerol → CMP + H+ + Phosphatidylglycerophosphate (ditetradecanoyl, n-C14:0) in the c_bth. Phosphatidylglycerol synthase (n-C14:0), no gene assigned.
- H2O + Phosphatidylglycerophosphate (ditetradecanoyl, n-C14:0) → Phosphatidylglycerol (ditetradecanoyl, n-C14:0) + Phosphate in the c_bth. phosphatidylglycerol phosphate phosphatase (n-C14:0), no gene assigned.
- Glycerol 3-phosphate + cis-tetradec-7-enoyl-[acyl-carrier protein] (n-C14:1) → acyl carrier protein + 1-tetradec-7-enoyl-sn-glycerol 3-phosphate in the c_bth. glycerol-3-phosphate acyltransferase (C14:1) (EC 2.3.1.15), no gene assigned.
- cis-tetradec-7-enoyl-[acyl-carrier protein] (n-C14:1) + 1-tetradec-7-enoyl-sn-glycerol 3-phosphate → acyl carrier protein + 1,2-ditetradec-7-enoyl-sn-glycerol 3-phosphate in the c_bth. _1-tetradec-7-enoyl-sn-glycerol 3-phosphate O-acyltransferase (n-C14:1) (EC 2.3.1.51), no gene assigned.
- CTP + H+ + 1,2-ditetradec-7-enoyl-sn-glycerol 3-phosphate → Diphosphate + CDP-1,2-ditetradec-7-enoylglycerol in the c_bth. CDP-diacylglycerol synthetase (n-C14:1) (EC 2.7.7.41), no gene assigned.
- L-Serine + CDP-1,2-ditetradec-7-enoylglycerol → CMP + H+ + phosphatidylserine (ditetradec-7-enoyl, n-C14:1) in the c_bth. Phosphatidylserine syntase (n-C14:1), no gene assigned.
- H+ + phosphatidylserine (ditetradec-7-enoyl, n-C14:1) → CO2 + phosphatidylethanolamine (ditetradec-7-enoyl, n-C14:1) in the c_bth. Phosphatidylserine decarboxylase (n-C14:1), no gene assigned.
- Glycerol 3-phosphate + CDP-1,2-ditetradec-7-enoylglycerol → CMP + H+ + Phosphatidylglycerophosphate (ditetradec-7-enoyl, n-C14:1) in the c_bth. Phosphatidylglycerol synthase (n-C14:1), no gene assigned.
- H2O + Phosphatidylglycerophosphate (ditetradec-7-enoyl, n-C14:1) → Phosphatidylglycerol (ditetradec-7-enoyl, n-C14:1) + Phosphate in the c_bth. phosphatidylglycerol phosphate phosphatase (n-C14:1), no gene assigned.
- Glycerol 3-phosphate + Palmitoyl-ACP (n-C16:0ACP) → acyl carrier protein + 1-hexadecanoyl-sn-glycerol 3-phosphate in the c_bth. glycerol-3-phosphate acyltransferase (C16:0) (EC 2.3.1.15), no gene assigned.
- Palmitoyl-ACP (n-C16:0ACP) + 1-hexadecanoyl-sn-glycerol 3-phosphate → acyl carrier protein + 1,2-dihexadecanoyl-sn-glycerol 3-phosphate in the c_bth. _1-hexadecanoyl-sn-glycerol 3-phosphate O-acyltransferase (n-C16:0) (EC 2.3.1.51), no gene assigned.
- CTP + H+ + 1,2-dihexadecanoyl-sn-glycerol 3-phosphate → Diphosphate + CDP-1,2-dihexadecanoylglycerol in the c_bth. CDP-diacylglycerol synthetase (n-C16:0) (EC 2.7.7.41), no gene assigned.
- L-Serine + CDP-1,2-dihexadecanoylglycerol → CMP + H+ + phosphatidylserine (dihexadecanoyl, n-C16:0) in the c_bth. Phosphatidylserine syntase (n-C16:0) (EC 2.7.8.8), no gene assigned.
- H+ + phosphatidylserine (dihexadecanoyl, n-C16:0) → CO2 + phosphatidylethanolamine (dihexadecanoyl, n-C16:0) in the c_bth. Phosphatidylserine decarboxylase (n-C16:0) (EC 4.1.1.65), no gene assigned.
- Glycerol 3-phosphate + CDP-1,2-dihexadecanoylglycerol → CMP + H+ + Phosphatidylglycerophosphate (dihexadecanoyl, n-C16:0) in the c_bth. Phosphatidylglycerol synthase (n-C16:0) (EC 2.7.8.5), no gene assigned.
- H2O + Phosphatidylglycerophosphate (dihexadecanoyl, n-C16:0) → Phosphatidylglycerol (dihexadecanoyl, n-C16:0) + Phosphate in the c_bth. phosphatidylglycerol phosphate phosphatase (n-C16:0) (EC 3.1.3.27), no gene assigned.
- Glycerol 3-phosphate + cis-hexadec-9-enoyl-[acyl-carrier protein] (n-C16:1) → acyl carrier protein + 1-hexadec-9-enoyl-sn-glycerol 3-phosphate in the c_bth. glycerol-3-phosphate acyltransferase (C16:1) (EC 2.3.1.15), no gene assigned.
- cis-hexadec-9-enoyl-[acyl-carrier protein] (n-C16:1) + 1-hexadec-9-enoyl-sn-glycerol 3-phosphate → acyl carrier protein + 1,2-dihexadec-9-enoyl-sn-glycerol 3-phosphate in the c_bth. _1-hexadec-7-enoyl-sn-glycerol 3-phosphate O-acyltransferase (n-C16:1) (EC 2.3.1.51), no gene assigned.
- CTP + H+ + 1,2-dihexadec-9-enoyl-sn-glycerol 3-phosphate → Diphosphate + CDP-1,2-dihexadec-9-enoylglycerol in the c_bth. CDP-diacylglycerol synthetase (n-C16:1) (EC 2.7.7.41), no gene assigned.
- L-Serine + CDP-1,2-dihexadec-9-enoylglycerol → CMP + H+ + phosphatidylserine (dihexadec-9-enoyl, n-C16:1) in the c_bth. Phosphatidylserine syntase (n-C16:1) (EC 2.7.8.8), no gene assigned.
- H+ + phosphatidylserine (dihexadec-9-enoyl, n-C16:1) → CO2 + phosphatidylethanolamine (dihexadec-9enoyl, n-C16:1) in the c_bth. Phosphatidylserine decarboxylase (n-C16:1) (EC 4.1.1.65), no gene assigned.
- Glycerol 3-phosphate + CDP-1,2-dihexadec-9-enoylglycerol → CMP + H+ + Phosphatidylglycerophosphate (dihexadec-9-enoyl, n-C16:1) in the c_bth. Phosphatidylglycerol synthase (n-C16:1) (EC 2.7.8.5), no gene assigned.
- H2O + Phosphatidylglycerophosphate (dihexadec-9-enoyl, n-C16:1) → Phosphatidylglycerol (dihexadec-9-enoyl, n-C16:1) + Phosphate in the c_bth. phosphatidylglycerol phosphate phosphatase (n-C16:1) (EC 3.1.3.27), no gene assigned.
- Glycerol 3-phosphate + Octadecanoyl-ACP (n-C18:0ACP) → acyl carrier protein + 1-octadecanoyl-sn-glycerol 3-phosphate in the c_bth. glycerol-3-phosphate acyltransferase (C18:0) (EC 2.3.1.15), no gene assigned.
- Octadecanoyl-ACP (n-C18:0ACP) + 1-octadecanoyl-sn-glycerol 3-phosphate → acyl carrier protein + 1,2-dioctadecanoyl-sn-glycerol 3-phosphate in the c_bth. _1-octadecanoyl-sn-glycerol 3-phosphate O-acyltransferase (n-C18:0) (EC 2.3.1.51), no gene assigned.
- CTP + H+ + 1,2-dioctadecanoyl-sn-glycerol 3-phosphate → Diphosphate + CDP-1,2-dioctadecanoylglycerol in the c_bth. CDP-diacylglycerol synthetase (n-C18:0) (EC 2.7.7.41), no gene assigned.
- L-Serine + CDP-1,2-dioctadecanoylglycerol → CMP + H+ + phosphatidylserine (dioctadecanoyl, n-C18:0) in the c_bth. Phosphatidylserine syntase (n-C18:0) (EC 2.7.8.8), no gene assigned.
- H+ + phosphatidylserine (dioctadecanoyl, n-C18:0) → CO2 + phosphatidylethanolamine (dioctadecanoyl, n-C18:0) in the c_bth. Phosphatidylserine decarboxylase (n-C18:0) (EC 4.1.1.65), no gene assigned.
- Glycerol 3-phosphate + CDP-1,2-dioctadecanoylglycerol → CMP + H+ + Phosphatidylglycerophosphate (dioctadecanoyl, n-C18:0) in the c_bth. Phosphatidylglycerol synthase (n-C18:0) (EC 2.7.8.5), no gene assigned.
- H2O + Phosphatidylglycerophosphate (dioctadecanoyl, n-C18:0) → Phosphatidylglycerol (dioctadecanoyl, n-C18:0) + Phosphate in the c_bth. phosphatidylglycerol phosphate phosphatase (n-C18:0) (EC 3.1.3.27), no gene assigned.
- Glycerol 3-phosphate + cis-octadec-11-enoyl-[acyl-carrier protein] (n-C18:1) → acyl carrier protein + 1-octadec-11-enoyl-sn-glycerol 3-phosphate in the c_bth. glycerol-3-phosphate acyltransferase (C18:1) (EC 2.3.1.15), no gene assigned.
- cis-octadec-11-enoyl-[acyl-carrier protein] (n-C18:1) + 1-octadec-11-enoyl-sn-glycerol 3-phosphate → acyl carrier protein + 1,2-dioctadec-11-enoyl-sn-glycerol 3-phosphate in the c_bth. _1-octadec-7-enoyl-sn-glycerol 3-phosphate O-acyltransferase (n-C18:1) (EC 2.3.1.51), no gene assigned.
- CTP + H+ + 1,2-dioctadec-11-enoyl-sn-glycerol 3-phosphate → Diphosphate + CDP-1,2-dioctadec-11-enoylglycerol in the c_bth. CDP-diacylglycerol synthetase (n-C18:1) (EC 2.7.7.41), no gene assigned.
- L-Serine + CDP-1,2-dioctadec-11-enoylglycerol → CMP + H+ + phosphatidylserine (dioctadec-11-enoyl, n-C18:1) in the c_bth. Phosphatidylserine syntase (n-C18:1) (EC 2.7.8.8), no gene assigned.
- H+ + phosphatidylserine (dioctadec-11-enoyl, n-C18:1) → CO2 + phosphatidylethanolamine (dioctadec-11-enoyl, n-C18:1) in the c_bth. Phosphatidylserine decarboxylase (n-C18:1) (EC 4.1.1.65), no gene assigned.
- Glycerol 3-phosphate + CDP-1,2-dioctadec-11-enoylglycerol → CMP + H+ + Phosphatidylglycerophosphate (dioctadec-11-enoyl, n-C18:1) in the c_bth. Phosphatidylglycerol synthase (n-C18:1) (EC 2.7.8.5), no gene assigned.
- H2O + Phosphatidylglycerophosphate (dioctadec-11-enoyl, n-C18:1) → Phosphatidylglycerol (dioctadec-11-enoyl, n-C18:1) + Phosphate in the c_bth. phosphatidylglycerol phosphate phosphatase (n-C18:1) (EC 3.1.3.27), no gene assigned.

Subsystem: Glycerophospholipid Metabolism